Cardiolipin Biosynthesis CL(20:5(5Z,8Z,11Z,14Z,17Z)/18:4(6Z,9Z,12Z,15Z)/20:3(11Z,14Z,17Z)/20:2(11Z,14Z)) (SMP0326923)

Organism: Mus musculus
Category: Metabolite Pathway / Metabolic

Description:
Cardiolipin (CL) is an important component of the inner mitochondrial membrane where it constitutes about 20% of the total lipid composition. It is essential for the optimal function of numerous enzymes that are involved in mitochondrial energy metabolism (Wikipedia). Cardiolipin biosynthesis occurs mainly in the mitochondria, but there also exists an alternative synthesis route for CDP-diacylglycerol that takes place in the endoplasmic reticulum. This second route may supplement this pathway. All membrane-localized enzymes are coloured dark green in the image. First, dihydroxyacetone phosphate (or glycerone phosphate) from glycolysis is used by the cytosolic enzyme glycerol-3-phosphate dehydrogenase [NAD(+)] to synthesize sn-glycerol 3-phosphate. Second, the mitochondrial outer membrane enzyme glycerol-3-phosphate acyltransferase esterifies an acyl-group to the sn-1 position of sn-glycerol 3-phosphate to form 1-acyl-sn-glycerol 3-phosphate (lysophosphatidic acid or LPA). Third, the enzyme 1-acyl-sn-glycerol-3-phosphate acyltransferase converts LPA into phosphatidic acid (PA or 1,2-diacyl-sn-glycerol 3-phosphate) by esterifying an acyl-group to the sn-2 position of the glycerol backbone. PA is then transferred to the inner mitochondrial membrane to continue cardiolipin synthesis. Fourth, magnesium-dependent phosphatidate cytidylyltransferase catalyzes the conversion of PA into CDP-diacylglycerol. Fifth, CDP-diacylglycerol--glycerol-3-phosphate 3-phosphatidyltransferase synthesizes phosphatidylglycerophosphate (PGP). Sixth, phosphatidylglycerophosphatase and protein-tyrosine phosphatase dephosphorylates PGP to form phosphatidylglycerol (PG). Last, cardiolipin synthase catalyzes the synthesis of cardiolipin by transferring a phosphatidyl group from a second CDP-diacylglycerol to PG. It requires a divalent metal cation cofactor.

References:
PMID 3027100, PMID 3755721, PMID 3015943, PMID 1721057, PMID 16682971, PMID 16141072